Path2Models BMID000000140825: Zeatin biosynthesis
Organism: Selenomonas sputigena (strain ATCC 35185 / DSM 20758 / VPI D19B-28)
1 reaction and 1 gene.
The model assigns no subsystems; reactions are grouped by the KEGG pathway of their KEGG reaction, so a group may be only a fragment of its pathway. Arrows are two-way because the pipeline did not curate directions.

reaction | equation | compartment | EC | gene rule | PMID
delta2-isopentenyl-diphosphate:tRNA isopentenyltransferase | Dimethylallyl diphosphate + polynucleotide ⇌ diphosphate(3-) + tRNA containing 6-isopentenyladenosine | intracellular | 2.5.1.75, 2.5.1.8 | Selsp_1273 | -